A KEGG organism pathway
Organism: Acinetobacter piscicola (Prokaryotes > Bacteria > other Gammaproteobacteria > Acinetobacter)
The steps and any description are KEGG's general ones. This genome's genes are matched to them by orthology.
Only part of this genome's gene assignments is listed here. (part 1 of 4)

[Reaction sequence 1 (genes listed for only part of it)]
1. Palmitoyl-CoA <=> trans-Hexadec-2-enoyl-CoA. Reaction R01279.
2. trans-Hexadec-2-enoyl-CoA <=> (S)-3-Hydroxyhexadecanoyl-CoA. (S)-3-Hydroxyhexadecanoyl-CoA <=> trans-Hexadec-2-enoyl-CoA + H2O (R04738, EC 4.2.1.17). Catalysed by 3-hydroxyacyl-CoA dehydrogenase / enoyl-CoA hydratase / 3-hydroxybutyryl-CoA epimerase / enoyl-CoA isomerase: fadB (ACDW34_01560).
3. (S)-3-Hydroxyhexadecanoyl-CoA <=> 3-Oxopalmitoyl-CoA. (S)-3-Hydroxyhexadecanoyl-CoA + NAD+ <=> 3-Oxopalmitoyl-CoA + NADH + H+ (R04737, EC 1.1.1.35). Catalysed by 3-hydroxyacyl-CoA dehydrogenase / enoyl-CoA hydratase / 3-hydroxybutyryl-CoA epimerase / enoyl-CoA isomerase: fadB.
4. 3-Oxopalmitoyl-CoA <=> Tetradecanoyl-CoA + Acetyl-CoA. Tetradecanoyl-CoA + Acetyl-CoA <=> CoA + 3-Oxopalmitoyl-CoA (R03991, EC 2.3.1.16). Catalysed by acetyl-CoA acyltransferase: fadA (ACDW34_01555).
5. Tetradecanoyl-CoA <=> trans-Tetradec-2-enoyl-CoA. Reaction R03990.
6. trans-Tetradec-2-enoyl-CoA <=> (S)-3-Hydroxytetradecanoyl-CoA. (S)-3-Hydroxytetradecanoyl-CoA <=> trans-Tetradec-2-enoyl-CoA + H2O (R04740, EC 4.2.1.17). Catalysed by 3-hydroxyacyl-CoA dehydrogenase / enoyl-CoA hydratase / 3-hydroxybutyryl-CoA epimerase / enoyl-CoA isomerase: fadB.
7. (S)-3-Hydroxytetradecanoyl-CoA <=> 3-Oxotetradecanoyl-CoA. (S)-3-Hydroxytetradecanoyl-CoA + NAD+ <=> 3-Oxotetradecanoyl-CoA + NADH (R04739, EC 1.1.1.35). Catalysed by 3-hydroxyacyl-CoA dehydrogenase / enoyl-CoA hydratase / 3-hydroxybutyryl-CoA epimerase / enoyl-CoA isomerase: fadB.
8. 3-Oxotetradecanoyl-CoA <=> Lauroyl-CoA + Acetyl-CoA. Lauroyl-CoA + Acetyl-CoA <=> CoA + 3-Oxotetradecanoyl-CoA (R03858, EC 2.3.1.16). Catalysed by acetyl-CoA acyltransferase: fadA.
9. Lauroyl-CoA <=> 2-trans-Dodecenoyl-CoA. Reaction R03857.
10. 2-trans-Dodecenoyl-CoA <=> (S)-3-Hydroxydodecanoyl-CoA. (S)-3-Hydroxydodecanoyl-CoA <=> 2-trans-Dodecenoyl-CoA + H2O (R04170, EC 4.2.1.17). Catalysed by 3-hydroxyacyl-CoA dehydrogenase / enoyl-CoA hydratase / 3-hydroxybutyryl-CoA epimerase / enoyl-CoA isomerase: fadB.
11. (S)-3-Hydroxydodecanoyl-CoA <=> 3-Oxododecanoyl-CoA. (S)-3-Hydroxydodecanoyl-CoA + NAD+ <=> 3-Oxododecanoyl-CoA + NADH + H+ (R04741, EC 1.1.1.35). Catalysed by 3-hydroxyacyl-CoA dehydrogenase / enoyl-CoA hydratase / 3-hydroxybutyryl-CoA epimerase / enoyl-CoA isomerase: fadB.
12. 3-Oxododecanoyl-CoA <=> Decanoyl-CoA + Acetyl-CoA. Decanoyl-CoA + Acetyl-CoA <=> CoA + 3-Oxododecanoyl-CoA (R04742, EC 2.3.1.16). Catalysed by acetyl-CoA acyltransferase: fadA.
13. Decanoyl-CoA <=> trans-Dec-2-enoyl-CoA. Reaction R04754.
14. trans-Dec-2-enoyl-CoA <=> (S)-Hydroxydecanoyl-CoA. (S)-Hydroxydecanoyl-CoA <=> trans-Dec-2-enoyl-CoA + H2O (R04744, EC 4.2.1.17). Catalysed by 3-hydroxyacyl-CoA dehydrogenase / enoyl-CoA hydratase / 3-hydroxybutyryl-CoA epimerase / enoyl-CoA isomerase: fadB.
15. (S)-Hydroxydecanoyl-CoA <=> 3-Oxodecanoyl-CoA. Reaction R04743.
16. 3-Oxodecanoyl-CoA <=> Octanoyl-CoA + Acetyl-CoA. Octanoyl-CoA + Acetyl-CoA <=> CoA + 3-Oxodecanoyl-CoA (R03778, EC 2.3.1.16). Catalysed by acetyl-CoA acyltransferase: fadA.
17. Octanoyl-CoA <=> trans-Oct-2-enoyl-CoA. Reaction R03777.
18. trans-Oct-2-enoyl-CoA <=> (S)-3-Hydroxyoctanoyl-CoA. (S)-3-Hydroxyoctanoyl-CoA <=> trans-Oct-2-enoyl-CoA + H2O (R04746, EC 4.2.1.17). Catalysed by 3-hydroxyacyl-CoA dehydrogenase / enoyl-CoA hydratase / 3-hydroxybutyryl-CoA epimerase / enoyl-CoA isomerase: fadB.
19. (S)-3-Hydroxyoctanoyl-CoA <=> 3-Oxooctanoyl-CoA. (S)-3-Hydroxyoctanoyl-CoA + NAD+ <=> 3-Oxooctanoyl-CoA + NADH + H+ (R04745, EC 1.1.1.35). Catalysed by 3-hydroxyacyl-CoA dehydrogenase / enoyl-CoA hydratase / 3-hydroxybutyryl-CoA epimerase / enoyl-CoA isomerase: fadB.
20. 3-Oxooctanoyl-CoA <=> Hexanoyl-CoA + Acetyl-CoA. Hexanoyl-CoA + Acetyl-CoA <=> CoA + 3-Oxooctanoyl-CoA (R04747, EC 2.3.1.16). Catalysed by acetyl-CoA acyltransferase: fadA.
21. Hexanoyl-CoA <=> trans-Hex-2-enoyl-CoA. Hexanoyl-CoA + FAD <=> trans-Hex-2-enoyl-CoA + FADH2 (R04751, EC 1.3.8.1). Catalysed by butyryl-CoA dehydrogenase: ACDW34_09950.
22. trans-Hex-2-enoyl-CoA <=> (S)-Hydroxyhexanoyl-CoA. (S)-Hydroxyhexanoyl-CoA <=> trans-Hex-2-enoyl-CoA + H2O (R04749, EC 4.2.1.17). Catalysed by 3-hydroxyacyl-CoA dehydrogenase / enoyl-CoA hydratase / 3-hydroxybutyryl-CoA epimerase / enoyl-CoA isomerase: fadB.
23. (S)-Hydroxyhexanoyl-CoA <=> 3-Oxohexanoyl-CoA. (S)-Hydroxyhexanoyl-CoA + NAD+ <=> 3-Oxohexanoyl-CoA + NADH + H+ (R04748, EC 1.1.1.35). Catalysed by 3-hydroxyacyl-CoA dehydrogenase / enoyl-CoA hydratase / 3-hydroxybutyryl-CoA epimerase / enoyl-CoA isomerase: fadB.
24. 3-Oxohexanoyl-CoA <=> Butanoyl-CoA + Acetyl-CoA. Acetyl-CoA + Butanoyl-CoA <=> CoA + 3-Oxohexanoyl-CoA (R01177, EC 2.3.1.16). Catalysed by acetyl-CoA acyltransferase: fadA.
25. Butanoyl-CoA <=> Crotonoyl-CoA. Butanoyl-CoA + FAD <=> FADH2 + Crotonoyl-CoA (R01175, EC 1.3.8.1). Catalysed by butyryl-CoA dehydrogenase: ACDW34_09950.
26. Crotonoyl-CoA <=> (S)-3-Hydroxybutanoyl-CoA. (S)-3-Hydroxybutanoyl-CoA <=> Crotonoyl-CoA + H2O (R03026, EC 4.2.1.17). Catalysed by 3-hydroxyacyl-CoA dehydrogenase / enoyl-CoA hydratase / 3-hydroxybutyryl-CoA epimerase / enoyl-CoA isomerase: fadB.
27. (S)-3-Hydroxybutanoyl-CoA <=> Acetoacetyl-CoA. (S)-3-Hydroxybutanoyl-CoA + NAD+ <=> Acetoacetyl-CoA + NADH + H+ (R01975, EC 1.1.1.35). Catalysed by 3-hydroxyacyl-CoA dehydrogenase / enoyl-CoA hydratase / 3-hydroxybutyryl-CoA epimerase / enoyl-CoA isomerase: fadB.
28. Acetoacetyl-CoA <=> Acetyl-CoA. 2 Acetyl-CoA <=> CoA + Acetoacetyl-CoA (R00238, EC 2.3.1.16). Catalysed by acetyl-CoA acyltransferase: fadA.

[Reaction sequence 2]
1. Benzoate <=> (1R,6S)-1,6-Dihydroxycyclohexa-2,4-diene-1-carboxylate. Benzoate + NADH + H+ + Oxygen <=> (1R,6S)-1,6-Dihydroxycyclohexa-2,4-diene-1-carboxylate + NAD+ (R05621, EC 1.14.12.10). Catalysed by benzoate/toluate 1,2-dioxygenase subunit alpha: benA (ACDW34_10260); benzoate/toluate 1,2-dioxygenase subunit beta: benB (ACDW34_10265); benzoate/toluate 1,2-dioxygenase reductase component: benC (ACDW34_10270).
2. (1R,6S)-1,6-Dihydroxycyclohexa-2,4-diene-1-carboxylate <=> Catechol. (1R,6S)-1,6-Dihydroxycyclohexa-2,4-diene-1-carboxylate + NAD+ <=> Catechol + NADH + CO2 + H+ (R00813, EC 1.3.1.25). Catalysed by dihydroxycyclohexadiene carboxylate dehydrogenase: benD (ACDW34_10275).
3. New starting compound: Toluate <=> cis-1,2-Dihydroxy-4-methylcyclohexa-3,5-diene-1-carboxylate. Toluate + Oxygen + NADH + H+ <=> cis-1,2-Dihydroxy-4-methylcyclohexa-3,5-diene-1-carboxylate + NAD+ (R05290, EC 1.14.12.-). Catalysed by benzoate/toluate 1,2-dioxygenase subunit alpha: benA; benzoate/toluate 1,2-dioxygenase subunit beta: benB; benzoate/toluate 1,2-dioxygenase reductase component: benC.
4. cis-1,2-Dihydroxy-4-methylcyclohexa-3,5-diene-1-carboxylate <=> 4-Methylcatechol. cis-1,2-Dihydroxy-4-methylcyclohexa-3,5-diene-1-carboxylate + NAD+ <=> 4-Methylcatechol + CO2 + NADH + H+ (R05292, EC 1.3.1.67). Catalysed by dihydroxycyclohexadiene carboxylate dehydrogenase: benD.
5. New starting compound: o-Toluate <=> 1,2-Dihydroxy-6-methylcyclohexa-3,5-dienecarboxylate. o-Toluate + Oxygen + NADH + H+ <=> 1,2-Dihydroxy-6-methylcyclohexa-3,5-dienecarboxylate + NAD+ (R05428, EC 1.14.12.-). Catalysed by benzoate/toluate 1,2-dioxygenase subunit alpha: benA; benzoate/toluate 1,2-dioxygenase subunit beta: benB; benzoate/toluate 1,2-dioxygenase reductase component: benC.
6. 1,2-Dihydroxy-6-methylcyclohexa-3,5-dienecarboxylate <=> 2,3-Dihydroxytoluene. 1,2-Dihydroxy-6-methylcyclohexa-3,5-dienecarboxylate + NAD+ <=> 2,3-Dihydroxytoluene + NADH + CO2 + H+ (R05314, EC 1.3.1.68). Catalysed by dihydroxycyclohexadiene carboxylate dehydrogenase: benD.
7. New starting compound: m-Methylbenzoate <=> 1,6-Dihydroxy-5-methylcyclohexa-2,4-dienecarboxylate. m-Methylbenzoate + NADH + Oxygen + H+ <=> 1,6-Dihydroxy-5-methylcyclohexa-2,4-dienecarboxylate + NAD+ (R05665, EC 1.14.12.-). Catalysed by benzoate/toluate 1,2-dioxygenase subunit alpha: benA; benzoate/toluate 1,2-dioxygenase subunit beta: benB; benzoate/toluate 1,2-dioxygenase reductase component: benC.
8. 1,6-Dihydroxy-5-methylcyclohexa-2,4-dienecarboxylate <=> 2,3-Dihydroxytoluene. 1,6-Dihydroxy-5-methylcyclohexa-2,4-dienecarboxylate + NAD+ <=> 2,3-Dihydroxytoluene + CO2 + NADH + H+ (R05309, EC 1.3.1.-). Catalysed by dihydroxycyclohexadiene carboxylate dehydrogenase: benD.

[Reaction sequence 3 (genes listed for only part of it)]
1. 5-Phospho-alpha-D-ribose 1-diphosphate <=> 1-(5-Phospho-D-ribosyl)-ATP. 1-(5-Phospho-D-ribosyl)-ATP + Diphosphate <=> ATP + 5-Phospho-alpha-D-ribose 1-diphosphate (R01071, EC 2.4.2.17). Catalysed by ATP phosphoribosyltransferase: hisG (ACDW34_14100).
2. 1-(5-Phospho-D-ribosyl)-ATP <=> Phosphoribosyl-AMP. 1-(5-Phospho-D-ribosyl)-ATP + H2O <=> Phosphoribosyl-AMP + Diphosphate (R04035, EC 3.6.1.31). Catalysed by phosphoribosyl-AMP cyclohydrolase / phosphoribosyl-ATP pyrophosphohydrolase: hisIE (ACDW34_02080).
3. Phosphoribosyl-AMP <=> 5-(5-Phospho-D-ribosylaminoformimino)-1-(5-phosphoribosyl)-imidazole-4-carboxamide. Phosphoribosyl-AMP + H2O <=> 5-(5-Phospho-D-ribosylaminoformimino)-1-(5-phosphoribosyl)-imidazole-4-carboxamide (R04037, EC 3.5.4.19). Catalysed by phosphoribosyl-AMP cyclohydrolase: hisI (ACDW34_00590); phosphoribosyl-AMP cyclohydrolase / phosphoribosyl-ATP pyrophosphohydrolase: hisIE.
4. 5-(5-Phospho-D-ribosylaminoformimino)-1-(5-phosphoribosyl)-imidazole-4-carboxamide <=> N-(5'-Phospho-D-1'-ribulosylformimino)-5-amino-1-(5''-phospho-D-ribosyl)-4-imidazolecarboxamide. Reaction R04640.
5. N-(5'-Phospho-D-1'-ribulosylformimino)-5-amino-1-(5''-phospho-D-ribosyl)-4-imidazolecarboxamide <=> D-erythro-1-(Imidazol-4-yl)glycerol 3-phosphate. N-(5'-Phospho-D-1'-ribulosylformimino)-5-amino-1-(5''-phospho-D-ribosyl)-4-imidazolecarboxamide + L-Glutamine <=> D-erythro-1-(Imidazol-4-yl)glycerol 3-phosphate + 1-(5'-Phosphoribosyl)-5-amino-4-imidazolecarboxamide + L-Glutamate (R04558, EC 4.3.2.10). Catalysed by imidazole glycerol-phosphate synthase subunit HisH: hisH (ACDW34_16620).
6. D-erythro-1-(Imidazol-4-yl)glycerol 3-phosphate <=> 3-(Imidazol-4-yl)-2-oxopropyl phosphate. Reaction R03457.
7. 3-(Imidazol-4-yl)-2-oxopropyl phosphate <=> L-Histidinol phosphate. L-Histidinol phosphate + 2-Oxoglutarate <=> 3-(Imidazol-4-yl)-2-oxopropyl phosphate + L-Glutamate (R03243, EC 2.6.1.9). Catalysed by histidinol-phosphate aminotransferase: hisC (ACDW34_14090).
8. L-Histidinol phosphate <=> L-Histidinol. Reaction R03013.
9. L-Histidinol <=> L-Histidinal. L-Histidinol + NAD+ <=> L-Histidinal + NADH + H+ (R03012, EC 1.1.1.23). Catalysed by histidinol dehydrogenase: hisD (ACDW34_14095).
10. L-Histidinal <=> L-Histidine. L-Histidinal + H2O + NAD+ <=> L-Histidine + NADH + H+ (R01163, EC 1.1.1.23). Catalysed by histidinol dehydrogenase: hisD.

[Reaction sequence 4 (genes listed for only part of it)]
1. 5-Phospho-alpha-D-ribose 1-diphosphate + L-Glutamine <=> 5-Phosphoribosylamine. 5-Phosphoribosylamine + Diphosphate + L-Glutamate <=> L-Glutamine + 5-Phospho-alpha-D-ribose 1-diphosphate + H2O (R01072, EC 2.4.2.14). Catalysed by amidophosphoribosyltransferase: purF (ACDW34_06370).
2. 5-Phosphoribosylamine <=> 5'-Phosphoribosylglycinamide. Reaction R04144.
3. 5'-Phosphoribosylglycinamide <=> 5'-Phosphoribosyl-N-formylglycinamide. Reaction R04325 or R06974.
4. 5'-Phosphoribosyl-N-formylglycinamide <=> 2-(Formamido)-N1-(5'-phosphoribosyl)acetamidine. ATP + 5'-Phosphoribosyl-N-formylglycinamide + L-Glutamine + H2O <=> ADP + Orthophosphate + 2-(Formamido)-N1-(5'-phosphoribosyl)acetamidine + L-Glutamate (R04463, EC 6.3.5.3). Catalysed by phosphoribosylformylglycinamidine synthase: purL (ACDW34_12165).
5. 2-(Formamido)-N1-(5'-phosphoribosyl)acetamidine <=> Aminoimidazole ribotide. ATP + 2-(Formamido)-N1-(5'-phosphoribosyl)acetamidine <=> ADP + Orthophosphate + Aminoimidazole ribotide (R04208, EC 6.3.3.1). Catalysed by phosphoribosylformylglycinamidine cyclo-ligase: purM (ACDW34_05710).
6. Aminoimidazole ribotide <=> 5-Carboxyamino-1-(5-phospho-D-ribosyl)imidazole. Reaction R07404.
7. 5-Carboxyamino-1-(5-phospho-D-ribosyl)imidazole <=> 1-(5-Phospho-D-ribosyl)-5-amino-4-imidazolecarboxylate. Reaction R07405.
8. 1-(5-Phospho-D-ribosyl)-5-amino-4-imidazolecarboxylate <=> 1-(5'-Phosphoribosyl)-5-amino-4-(N-succinocarboxamide)-imidazole. ATP + 1-(5-Phospho-D-ribosyl)-5-amino-4-imidazolecarboxylate + L-Aspartate <=> ADP + Orthophosphate + 1-(5'-Phosphoribosyl)-5-amino-4-(N-succinocarboxamide)-imidazole (R04591, EC 6.3.2.6). Catalysed by phosphoribosylaminoimidazole-succinocarboxamide synthase: purC (ACDW34_17475).
9. 1-(5'-Phosphoribosyl)-5-amino-4-(N-succinocarboxamide)-imidazole <=> 1-(5'-Phosphoribosyl)-5-amino-4-imidazolecarboxamide. 1-(5'-Phosphoribosyl)-5-amino-4-(N-succinocarboxamide)-imidazole <=> Fumarate + 1-(5'-Phosphoribosyl)-5-amino-4-imidazolecarboxamide (R04559, EC 4.3.2.2). Catalysed by adenylosuccinate lyase: purB (ACDW34_12730).
10. 1-(5'-Phosphoribosyl)-5-amino-4-imidazolecarboxamide <=> 1-(5'-Phosphoribosyl)-5-formamido-4-imidazolecarboxamide. 10-Formyltetrahydrofolate + 1-(5'-Phosphoribosyl)-5-amino-4-imidazolecarboxamide <=> Tetrahydrofolate + 1-(5'-Phosphoribosyl)-5-formamido-4-imidazolecarboxamide (R04560, EC 2.1.2.3). Catalysed by phosphoribosylaminoimidazolecarboxamide formyltransferase / IMP cyclohydrolase: purH (ACDW34_05755).
11. 1-(5'-Phosphoribosyl)-5-formamido-4-imidazolecarboxamide <=> IMP. IMP + H2O <=> 1-(5'-Phosphoribosyl)-5-formamido-4-imidazolecarboxamide (R01127, EC 3.5.4.10). Catalysed by phosphoribosylaminoimidazolecarboxamide formyltransferase / IMP cyclohydrolase: purH.

[Reaction sequence 5 (genes listed for only part of it)]
1. GTP <=> Formamidopyrimidine nucleoside triphosphate. GTP + H2O <=> Formamidopyrimidine nucleoside triphosphate (R00428, EC 3.5.4.16). Catalysed by GTP cyclohydrolase IA: folE (ACDW34_05930); GTP cyclohydrolase IB: folE2 (ACDW34_00595).
2. Formamidopyrimidine nucleoside triphosphate <=> 2,5-Diaminopyrimidine nucleoside triphosphate. Formamidopyrimidine nucleoside triphosphate + H2O <=> 2,5-Diaminopyrimidine nucleoside triphosphate + Formate (R05046, EC 3.5.4.16). Catalysed by GTP cyclohydrolase IA: folE; GTP cyclohydrolase IB: folE2.
3. 2,5-Diaminopyrimidine nucleoside triphosphate <=> 2,5-Diamino-6-(5'-triphosphoryl-3',4'-trihydroxy-2'-oxopentyl)-amino-4-oxopyrimidine (R05048, EC 3.5.4.16). Catalysed by GTP cyclohydrolase IA: folE; GTP cyclohydrolase IB: folE2.
4. 2,5-Diamino-6-(5'-triphosphoryl-3',4'-trihydroxy-2'-oxopentyl)-amino-4-oxopyrimidine <=> 7,8-Dihydroneopterin 3'-triphosphate. 7,8-Dihydroneopterin 3'-triphosphate + H2O <=> 2,5-Diamino-6-(5'-triphosphoryl-3',4'-trihydroxy-2'-oxopentyl)-amino-4-oxopyrimidine (R04639, EC 3.5.4.16). Catalysed by GTP cyclohydrolase IA: folE; GTP cyclohydrolase IB: folE2.
5. 7,8-Dihydroneopterin 3'-triphosphate <=> 6-Carboxy-5,6,7,8-tetrahydropterin. Reaction R09959.
6. 6-Carboxy-5,6,7,8-tetrahydropterin <=> 7-Carboxy-7-carbaguanine. 6-Carboxy-5,6,7,8-tetrahydropterin <=> 7-Carboxy-7-carbaguanine + Ammonia (R10002, EC 4.3.99.3). Catalysed by 7-carboxy-7-deazaguanine synthase: queE (ACDW34_05315).
7. 7-Carboxy-7-carbaguanine <=> 7-Cyano-7-carbaguanine. 2 ATP + Ammonia + 7-Carboxy-7-carbaguanine <=> 2 AMP + 2 Diphosphate + 7-Cyano-7-carbaguanine (R09978, EC 6.3.4.20). Catalysed by 7-cyano-7-deazaguanine synthase: queC (ACDW34_05310).
8. 7-Cyano-7-carbaguanine <=> 7-Aminomethyl-7-carbaguanine. 7-Aminomethyl-7-carbaguanine + 2 NADP+ <=> 7-Cyano-7-carbaguanine + 2 NADPH + 2 H+ (R07605, EC 1.7.1.13). Catalysed by 7-cyano-7-deazaguanine reductase: queF (ACDW34_12605).

[Reaction sequence 6 (genes listed for only part of it)]
1. L-Aspartate <=> 4-Phospho-L-aspartate. Reaction R00480.
2. 4-Phospho-L-aspartate <=> L-Aspartate 4-semialdehyde. L-Aspartate 4-semialdehyde + Orthophosphate + NADP+ <=> 4-Phospho-L-aspartate + NADPH + H+ (R02291, EC 1.2.1.11). Catalysed by aspartate-semialdehyde dehydrogenase: asd (ACDW34_15530).
3. L-Aspartate 4-semialdehyde <=> (2S,4S)-4-Hydroxy-2,3,4,5-tetrahydrodipicolinate. Reaction R10147.
4. (2S,4S)-4-Hydroxy-2,3,4,5-tetrahydrodipicolinate <=> 2,3,4,5-Tetrahydrodipicolinate. 2,3,4,5-Tetrahydrodipicolinate + NAD+ + H2O <=> (2S,4S)-4-Hydroxy-2,3,4,5-tetrahydrodipicolinate + NADH + H+ (R04198, EC 1.17.1.8). Catalysed by 4-hydroxy-tetrahydrodipicolinate reductase: dapB (ACDW34_00200). Alternatively: 2,3,4,5-Tetrahydrodipicolinate + NADP+ + H2O <=> (2S,4S)-4-Hydroxy-2,3,4,5-tetrahydrodipicolinate + NADPH + H+ (R04199, EC 1.17.1.8). Catalysed by 4-hydroxy-tetrahydrodipicolinate reductase: dapB.
5. 2,3,4,5-Tetrahydrodipicolinate <=> N-Succinyl-2-L-amino-6-oxoheptanedioate. Succinyl-CoA + 2,3,4,5-Tetrahydrodipicolinate + H2O <=> CoA + N-Succinyl-2-L-amino-6-oxoheptanedioate (R04365, EC 2.3.1.117). Catalysed by 2,3,4,5-tetrahydropyridine-2,6-dicarboxylate N-succinyltransferase: dapD (ACDW34_05320).
6. N-Succinyl-2-L-amino-6-oxoheptanedioate <=> N-Succinyl-LL-2,6-diaminoheptanedioate. Reaction R04475.
7. N-Succinyl-LL-2,6-diaminoheptanedioate <=> LL-2,6-Diaminoheptanedioate. N-Succinyl-LL-2,6-diaminoheptanedioate + H2O <=> Succinate + LL-2,6-Diaminoheptanedioate (R02734, EC 3.5.1.18). Catalysed by succinyl-diaminopimelate desuccinylase: dapE (ACDW34_04595).
8. LL-2,6-Diaminoheptanedioate <=> meso-2,6-Diaminoheptanedioate (R02735, EC 5.1.1.7). Catalysed by diaminopimelate epimerase: dapF (ACDW34_05280).
9. meso-2,6-Diaminoheptanedioate <=> L-Lysine. Reaction R00451.

[Reaction sequence 7 (genes listed for only part of it)]
1. Oxaloacetate + Propanoyl-CoA <=> 2-Methylcitrate. 2-Methylcitrate + CoA <=> Propanoyl-CoA + Oxaloacetate + H2O (R00931, EC 2.3.3.5). Catalysed by 2-methylcitrate synthase: prpC (ACDW34_10755), prpC (ACDW34_13860).
2. 2-Methylcitrate <=> 2-Methyl-trans-aconitate. 2-Methylcitrate <=> 2-Methyl-trans-aconitate + H2O (R11263, EC 4.2.1.117). Catalysed by 2-methylcitrate dehydratase (2-methyl-trans-aconitate forming): acnD (ACDW34_03960).
3. 2-Methyl-trans-aconitate <=> (Z)-But-2-ene-1,2,3-tricarboxylate (R11264, EC 5.3.3.-). Catalysed by 2-methylaconitate isomerase: prpF (ACDW34_04835).
4. (Z)-But-2-ene-1,2,3-tricarboxylate <=> (2S,3R)-3-Hydroxybutane-1,2,3-tricarboxylate. Reaction R04425.
5. (2S,3R)-3-Hydroxybutane-1,2,3-tricarboxylate <=> Succinate. (2S,3R)-3-Hydroxybutane-1,2,3-tricarboxylate <=> Pyruvate + Succinate (R00409, EC 4.1.3.30). Catalysed by methylisocitrate lyase: prpB (ACDW34_10760), prpB (ACDW34_13865).
6. Succinate <=> Fumarate. Quinone + Succinate <=> Hydroquinone + Fumarate (R02164, EC 1.3.5.1). Catalysed by succinate dehydrogenase flavoprotein subunit: sdhA (ACDW34_13585); succinate dehydrogenase membrane anchor subunit: sdhD (ACDW34_13590).
7. Fumarate <=> (S)-Malate. (S)-Malate <=> Fumarate + H2O (R01082, EC 4.2.1.2). Catalysed by fumarate hydratase, class II: fumC (ACDW34_09625).
8. (S)-Malate <=> Oxaloacetate. Reaction R00342 or R00361.

[Reaction sequence 8 (genes listed for only part of it)]
1. Oxaloacetate <=> Phosphoenolpyruvate. Reaction R00431 or R00726 or R00341.
2. Phosphoenolpyruvate <=> 2-Phospho-D-glycerate. Reaction R00658.
3. 2-Phospho-D-glycerate <=> 3-Phospho-D-glycerate (R01518, EC 5.4.2.12). Catalysed by 2,3-bisphosphoglycerate-independent phosphoglycerate mutase: gpmI (ACDW34_01805).
4. 3-Phospho-D-glycerate <=> 3-Phospho-D-glyceroyl phosphate. ATP + 3-Phospho-D-glycerate <=> ADP + 3-Phospho-D-glyceroyl phosphate (R01512, EC 2.7.2.3). Catalysed by phosphoglycerate kinase: ACDW34_07870.
5. 3-Phospho-D-glyceroyl phosphate <=> D-Glyceraldehyde 3-phosphate. Reaction R01061 or R01063.
6. D-Glyceraldehyde 3-phosphate <=> Glycerone phosphate (R01015, EC 5.3.1.1). Catalysed by triosephosphate isomerase (TIM): tpiA (ACDW34_16340).
7. Glycerone phosphate + D-Glyceraldehyde 3-phosphate <=> D-Fructose 1,6-bisphosphate. D-Fructose 1,6-bisphosphate <=> Glycerone phosphate + D-Glyceraldehyde 3-phosphate (R01068, EC 4.1.2.13). Catalysed by fructose-bisphosphate aldolase, class II: fba (ACDW34_07880).
8. D-Fructose 1,6-bisphosphate <=> D-Fructose 6-phosphate. Reaction R00762.

[Reaction sequence 9 (genes listed for only part of it)]
1. D-Fructose 6-phosphate + D-Glyceraldehyde 3-phosphate <=> D-Erythrose 4-phosphate + D-Xylulose 5-phosphate (R01067, EC 2.2.1.1). Catalysed by transketolase: tkt (ACDW34_08980).
2. D-Erythrose 4-phosphate + D-Fructose 6-phosphate <=> Sedoheptulose 7-phosphate + D-Glyceraldehyde 3-phosphate. Sedoheptulose 7-phosphate + D-Glyceraldehyde 3-phosphate <=> D-Erythrose 4-phosphate + D-Fructose 6-phosphate (R08575, EC 2.2.1.2). Catalysed by transaldolase: tal (ACDW34_07340).
3. Sedoheptulose 7-phosphate + D-Glyceraldehyde 3-phosphate <=> D-Ribose 5-phosphate + D-Xylulose 5-phosphate (R01641, EC 2.2.1.1). Catalysed by transketolase: tkt.
4. D-Xylulose 5-phosphate <=> D-Ribulose 5-phosphate. Reaction R01529.
5. D-Ribulose 5-phosphate <=> D-Ribose 5-phosphate. D-Ribose 5-phosphate <=> D-Ribulose 5-phosphate (R01056, EC 5.3.1.6). Catalysed by ribose 5-phosphate isomerase A: rpiA (ACDW34_10790).

[Reaction sequence 10 (genes listed for only part of it)]
1. L-Threonine <=> 2-Oxobutanoate. L-Threonine <=> 2-Oxobutanoate + Ammonia (R00996, EC 4.3.1.19). Catalysed by threonine dehydratase: ilvA (ACDW34_10795).
2. 2-Oxobutanoate <=> (S)-2-Aceto-2-hydroxybutanoate. Pyruvate + 2-Oxobutanoate <=> (S)-2-Aceto-2-hydroxybutanoate + CO2 (R08648, EC 2.2.1.6). Catalysed by acetolactate synthase I/III small subunit: ilvN (ACDW34_03125).
3. (S)-2-Aceto-2-hydroxybutanoate <=> (R)-3-Hydroxy-3-methyl-2-oxopentanoate (R05069, EC 1.1.1.86). Catalysed by ketol-acid reductoisomerase: ilvC (ACDW34_03130).
4. (R)-3-Hydroxy-3-methyl-2-oxopentanoate => (R)-2,3-Dihydroxy-3-methylpentanoate. (R)-2,3-Dihydroxy-3-methylpentanoate + NADP+ <=> (R)-3-Hydroxy-3-methyl-2-oxopentanoate + NADPH + H+ (R05068, EC 1.1.1.86). Catalysed by ketol-acid reductoisomerase: ilvC.
5. (R)-2,3-Dihydroxy-3-methylpentanoate <=> (S)-3-Methyl-2-oxopentanoic acid. Reaction R05070.
6. (S)-3-Methyl-2-oxopentanoic acid <=> L-Isoleucine. Reaction R02199.

[Reaction sequence 11]
1. 3-Methyl-2-oxobutanoic acid + Acetyl-CoA <=> alpha-Isopropylmalate. alpha-Isopropylmalate + CoA <=> Acetyl-CoA + 3-Methyl-2-oxobutanoic acid + H2O (R01213, EC 2.3.3.13). Catalysed by 2-isopropylmalate synthase: leuA (ACDW34_15200).
2. alpha-Isopropylmalate => (2R,3S)-3-Isopropylmalate. alpha-Isopropylmalate <=> 2-Isopropylmaleate + H2O (R03968, EC 4.2.1.33). Catalysed by 3-isopropylmalate/(R)-2-methylmalate dehydratase small subunit: leuD (ACDW34_15585). Then: (2R,3S)-3-Isopropylmalate <=> 2-Isopropylmaleate + H2O (R04001, EC 4.2.1.33). Catalysed by 3-isopropylmalate/(R)-2-methylmalate dehydratase small subunit: leuD.
3. (2R,3S)-3-Isopropylmalate <=> 4-Methyl-2-oxopentanoate. (2R,3S)-3-Isopropylmalate + NAD+ <=> (2S)-2-Isopropyl-3-oxosuccinate + NADH + H+ (R04426, EC 1.1.1.85). Catalysed by 3-isopropylmalate dehydrogenase: leuB (ACDW34_15575). Then: 4-Methyl-2-oxopentanoate + CO2 <=> (2S)-2-Isopropyl-3-oxosuccinate (R01652). Non-enzymatic.

[Reaction sequence 12 (genes listed for only part of it)]
1. UDP <=> dUDP. Reaction R02018.
2. dUDP <=> dUTP. ATP + dUDP <=> ADP + dUTP (R02331, EC 2.7.4.6). Catalysed by nucleoside-diphosphate kinase: ndk (ACDW34_03160).
3. dUTP <=> dUMP. dUTP + H2O <=> dUMP + Diphosphate (R02100, EC 3.6.1.23). Catalysed by dUTP diphosphatase: dut (ACDW34_03805).
4. dUMP <=> dTMP. Reaction R02101 or R06613.
5. dTMP <=> dTDP. ATP + dTMP <=> ADP + dTDP (R02094, EC 2.7.4.9). Catalysed by dTMP kinase: tmk (ACDW34_05375).
6. dTDP <=> dTTP. ATP + dTDP <=> ADP + dTTP (R02093, EC 2.7.4.6). Catalysed by nucleoside-diphosphate kinase: ndk.

[Reaction sequence 13 (genes listed for only part of it)]
1. D-Fructose 6-phosphate <=> D-Glucosamine 6-phosphate. L-Glutamine + D-Fructose 6-phosphate <=> L-Glutamate + D-Glucosamine 6-phosphate (R00768, EC 2.6.1.16). Catalysed by glutamine---fructose-6-phosphate transaminase (isomerizing): glmS (ACDW34_00770).
2. D-Glucosamine 6-phosphate <=> alpha-D-Glucosamine 1-phosphate. Reaction R02060.
3. alpha-D-Glucosamine 1-phosphate <=> N-Acetyl-alpha-D-glucosamine 1-phosphate. Acetyl-CoA + alpha-D-Glucosamine 1-phosphate <=> CoA + N-Acetyl-alpha-D-glucosamine 1-phosphate (R05332, EC 2.3.1.157). Catalysed by bifunctional UDP-N-acetylglucosamine pyrophosphorylase / glucosamine-1-phosphate N-acetyltransferase: glmU (ACDW34_00775).
4. N-Acetyl-alpha-D-glucosamine 1-phosphate <=> UDP-N-acetyl-alpha-D-glucosamine. UTP + N-Acetyl-alpha-D-glucosamine 1-phosphate <=> Diphosphate + UDP-N-acetyl-alpha-D-glucosamine (R00416, EC 2.7.7.23). Catalysed by bifunctional UDP-N-acetylglucosamine pyrophosphorylase / glucosamine-1-phosphate N-acetyltransferase: glmU.
5. UDP-N-acetyl-alpha-D-glucosamine <=> UDP-N-acetyl-3-(1-carboxyvinyl)-D-glucosamine. Phosphoenolpyruvate + UDP-N-acetyl-alpha-D-glucosamine <=> UDP-N-acetyl-3-(1-carboxyvinyl)-D-glucosamine + Orthophosphate (R00660, EC 2.5.1.7). Catalysed by UDP-N-acetylglucosamine 1-carboxyvinyltransferase: murA (ACDW34_14105).
6. UDP-N-acetyl-3-(1-carboxyvinyl)-D-glucosamine <=> UDP-N-acetylmuramate. Reaction R03191 or R03192.

[Reaction sequence 14 (genes listed for only part of it)]
1. Chorismate <=> Anthranilate. Chorismate + Ammonia <=> Anthranilate + Pyruvate + H2O (R00985, EC 4.1.3.27). Catalysed by anthranilate synthase component I: trpE (ACDW34_02000). Alternatively: Chorismate + L-Glutamine <=> Anthranilate + Pyruvate + L-Glutamate (R00986, EC 4.1.3.27). Catalysed by anthranilate synthase component I: trpE.
2. Anthranilate <=> N-(5-Phospho-D-ribosyl)anthranilate. Reaction R01073.
3. N-(5-Phospho-D-ribosyl)anthranilate <=> 1-(2-Carboxyphenylamino)-1-deoxy-D-ribulose 5-phosphate. Reaction R03509.
4. 1-(2-Carboxyphenylamino)-1-deoxy-D-ribulose 5-phosphate <=> Indoleglycerol phosphate. Reaction R03508.

The pathway described above: Metabolic pathways - Acinetobacter piscicola
KEGG pathway apis01100
Class: Pathway map
